One subsystem of Model Exported from COBRA Toolbox (emilpaulitz/PCM), a genome-scale metabolic model of an organism or community that the file does not name: 21 reactions and 32 genes.

reaction | equation | compartment | EC | gene rule | PMID
1-deoxy-D-xylulose-5-phosphate_isomeroreductase | Nicotinamide adenine dinucleotide phosphate + 2-C-Methyl-D-erythritol_4-phosphate ⇌ Nicotinamide adenine dinucleotide phosphate - reduced + H+, proton + 1-Deoxy-D-xylulose_5-phosphate | chloroplast | 1.1.1.267 | - | -
isopentenyl-diphosphate:ferredoxin oxidoreductase | 2 H+, proton + 2 Reduced ferredoxin + [PR0101] 1-Hydroxy-2-methyl-2-butenyl_4-diphosphate → H2O, water + [PR0101] Isopentenyl_diphosphate + 2 Oxidized ferredoxin | chloroplast | 1.17.7.4 | LOC109819634 | -
acetyl-CoA:acetoacetyl-CoA C-acetyltransferase (thioester-hydrolysing, carboxymethyl-forming) | H2O, water + [FA0705] CoA 2:0 [Acetyl coenzyme A] + Acetoacetyl-CoA → Coenzyme A + (S)-3-Hydroxy-3-methylglutaryl-CoA | chloroplast | 2.3.3.10 | Potri.003G120300 or Potri.001G111700 or Potri.003G120400 | -
isopentenyl-diphosphate Delta3-Delta2-isomerase | [PR0101] Isopentenyl_diphosphate ⇌ Dimethylallyl_diphosphate | chloroplast | 5.3.3.2 | LOC109824699 or lcl_NC_033795.1_prot_XP_020253317.1_1189 or lcl_NC_033802.1_prot_XP_020246930.1_1356 | -
dimethylallyltranstransferase_d0 | [PR0101] Isopentenyl_diphosphate + Dimethylallyl_diphosphate → Diphosphate, Pyrophosphate + Geranyl_diphosphate | chloroplast | 2.5.1.1 | - | -
2-C-methyl-D-erythritol 4-phosphate cytidylyltransferase | Cytidine triphosphate + H+, proton + 2-C-Methyl-D-erythritol_4-phosphate ⇌ Diphosphate, Pyrophosphate + 4-Cytidine_5-diphospho-2-C-methyl-D-erythritol | chloroplast | 2.7.7.60 | LOC109837943 | -
geranylgeranyl pyrophosphate synthetase d0 | [PR0101] Isopentenyl_diphosphate + [PR010301] trans_trans-Farnesyl_diphosphate ⇌ Diphosphate, Pyrophosphate + Geranylgeranyl_diphosphate | chloroplast | 2.5.1.29 | - | -
geranylgeranyl-diphosphate:isopentenyl-diphosphate transferase (adding 2 isopentenyl units) | 3 H+, proton + 2 [PR0101] Isopentenyl_diphosphate + Geranylgeranyl_diphosphate → 2 Diphosphate, Pyrophosphate + all-trans-Hexaprenyl diphosphate | chloroplast | 2.5.1.82 | GRMZM2G112728_T05.CDS or GRMZM2G163809_T05.CDS or GRMZM2G112728_T03.CDS or GRMZM2G115077_T01.CDS or GRMZM2G112728_T01.CDS or GRMZM2G163809_T03.CDS or GRMZM2G163809_T06.CDS or GRMZM2G112728_T06.CDS or GRMZM2G112728_T04.CDS or GRMZM2G163809_T04.CDS or GRMZM2G112728_T02.CDS or GRMZM2G163809_T01.CDS or GRMZM2G163809_T02.CDS | -
CDP-ME_kinase | Adenosine 5-triphosphate + 4-Cytidine_5-diphospho-2-C-methyl-D-erythritol → Adenosine 5-diphosphate + H+, proton + 2-Phospho-4-cytidine_5-diphospho-2-C-methyl-D-erythritol | chloroplast | 2.7.1.148 | LOC109843730 | -
dimethylallyl diphosphate:ferredoxin oxidoreductase | 2 H+, proton + 2 Reduced ferredoxin + [PR0101] 1-Hydroxy-2-methyl-2-butenyl_4-diphosphate → H2O, water + 2 Oxidized ferredoxin + Dimethylallyl_diphosphate | chloroplast | 1.17.7.4 | LOC109819634 | -
dimethylallyl-diphosphate diphosphate-lyase (isoprene-forming) | Dimethylallyl_diphosphate → Diphosphate, Pyrophosphate + Isoprene | chloroplast | 4.2.3.27 | - | -
1-deoxy-D-xylulose-5-phosphate_synthase | Pyruvate + H+, proton + Glyceraldehyde 3-phosphate → CO2, carbon dioxide + 1-Deoxy-D-xylulose_5-phosphate | chloroplast | 2.2.1.7 | LOC109833845 or LOC109849510 or lcl_NC_033800.1_prot_XP_020271908.1_1689 | -
(E)-4-hydroxy-3-methylbut-2-enyl-diphosphate synthase | H+, proton + 2 Reduced ferredoxin + 2-C-Methyl-D-erythritol 2 4-cyclodiphosphate → H2O, water + 2 Oxidized ferredoxin + [PR0101] 1-Hydroxy-2-methyl-2-butenyl_4-diphosphate | chloroplast | 1.17.7.1 | lcl_NC_033800.1_prot_XP_020272150.1_2475 | -
geranyl-diphosphate:isopentenyl-diphosphate transtransferase (adding 7 isopentenyl units) | 3 H+, proton + 7 [PR0101] Isopentenyl_diphosphate + Geranyl_diphosphate → 7 Diphosphate, Pyrophosphate + all-trans-Nonaprenyl diphosphate | chloroplast | 2.5.1.84 | lcl_NC_033798.1_prot_XP_020267214.1_1048 | -
acetyl-CoA:acetyl-CoA C-acetyltransferase | 2 [FA0705] CoA 2:0 [Acetyl coenzyme A] + 4 H+, proton ⇌ Coenzyme A + Acetoacetyl-CoA | chloroplast | 2.3.1.16, 2.3.1.9 | lcl_NC_033794.1_prot_XP_020246295.1_4305 or lcl_NC_033794.1_prot_XP_020246358.1_4306 or lcl_NC_033794.1_prot_XP_020246428.1_4307 or lcl_NC_033799.1_prot_XP_020268763.1_872 | -
(2E,6E)-farnesyl-diphosphate:isopentenyl-diphosphate farnesyltranstransferase (adding 3 isopentenyl units) | 3 H+, proton + 3 [PR0101] Isopentenyl_diphosphate + [PR010301] trans_trans-Farnesyl_diphosphate → 3 Diphosphate, Pyrophosphate + all-trans-Hexaprenyl diphosphate | chloroplast | 2.5.1.83 | lcl_NC_033798.1_prot_XP_020267214.1_1048 | -
(2E,6E)-farnesyl-diphosphate:isopentenyl-diphosphate farnesyltranstransferase (adding 4 isopentenyl units) | 3 H+, proton + 4 [PR0101] Isopentenyl_diphosphate + [PR010301] trans_trans-Farnesyl_diphosphate → 4 Diphosphate, Pyrophosphate + all-trans-Heptaprenyl diphosphate | chloroplast | 2.5.1.30 | lcl_NC_033798.1_prot_XP_020267214.1_1048 | -
(2E,6E)-farnesyl-diphosphate:isopentenyl-diphosphate farnesyltranstransferase (adding 5 isopentenyl units) | 3 H+, proton + 5 [PR0101] Isopentenyl_diphosphate + [PR010301] trans_trans-Farnesyl_diphosphate → 5 Diphosphate, Pyrophosphate + all-trans-Octaprenyl diphosphate | chloroplast | 2.5.1.90 | GRMZM2G112728_T05.CDS or GRMZM2G163809_T05.CDS or GRMZM2G112728_T03.CDS or GRMZM2G115077_T01.CDS or GRMZM2G112728_T01.CDS or GRMZM2G163809_T03.CDS or GRMZM2G163809_T06.CDS or GRMZM2G112728_T06.CDS or GRMZM2G112728_T04.CDS or GRMZM2G163809_T04.CDS or GRMZM2G112728_T02.CDS or GRMZM2G163809_T01.CDS or GRMZM2G163809_T02.CDS | -
2-Phospho-4-(cytidine 5'-diphospho)-2-C-methyl-D-erythritol CMP-lyase (cyclizing) | 2-Phospho-4-cytidine_5-diphospho-2-C-methyl-D-erythritol → Cytidine 5-monophosphate + 2-C-Methyl-D-erythritol 2 4-cyclodiphosphate | chloroplast | 4.6.1.12 | - | -
(2E,6E)-farnesyl diphosphate synthase | [PR0101] Isopentenyl_diphosphate + Geranyl_diphosphate → Diphosphate, Pyrophosphate + [PR010301] trans_trans-Farnesyl_diphosphate | chloroplast | 2.5.1.10 | - | -
(2E,6E)-farnesol:NAD+ 1-oxidoreductase | Nicotinamide adenine dinucleotide + (2E,6E)-Farnesol → Nicotinamide adenine dinucleotide - reduced + H+, proton + 2-trans,6-trans-Farnesal | chloroplast | 1.1.1.354 | GRMZM5G836994_T01.CDS | -

Genes: LOC109824699, lcl_NC_033795.1_prot_XP_020253317.1_1189, lcl_NC_033802.1_prot_XP_020246930.1_1356, LOC109819634, LOC109833845, LOC109849510, lcl_NC_033800.1_prot_XP_020271908.1_1689, LOC109837943, LOC109843730, lcl_NC_033800.1_prot_XP_020272150.1_2475, lcl_NC_033798.1_prot_XP_020267214.1_1048, lcl_NC_033794.1_prot_XP_020246295.1_4305, lcl_NC_033794.1_prot_XP_020246358.1_4306, lcl_NC_033794.1_prot_XP_020246428.1_4307, lcl_NC_033799.1_prot_XP_020268763.1_872, GRMZM5G836994_T01.CDS, GRMZM2G112728_T05.CDS, GRMZM2G163809_T05.CDS, GRMZM2G112728_T03.CDS, GRMZM2G115077_T01.CDS, GRMZM2G112728_T01.CDS, GRMZM2G163809_T03.CDS, GRMZM2G163809_T06.CDS, GRMZM2G112728_T06.CDS, GRMZM2G112728_T04.CDS, GRMZM2G163809_T04.CDS, GRMZM2G112728_T02.CDS, GRMZM2G163809_T01.CDS, GRMZM2G163809_T02.CDS, Potri.003G120300, Potri.001G111700, Potri.003G120400

Subsystem: terpenoid backbone biosynthesis